# Metabolic pathways - Rhodococcus oxybenzonivorans (part 8 of 10)
KEGG pathway roz01100
Organism: Rhodococcus oxybenzonivorans (Prokaryotes > Bacteria > Actinomycetota > Rhodococcus)
Derived from the reference map by orthology, which does not show that the pathway is active here.
Only part of this genome's gene assignments is listed here.

[Further reactions]
Xanthosine 5'-phosphate <=> Xanthosine. Xanthosine 5'-phosphate + H2O <=> Xanthosine + Orthophosphate (R02719, EC 3.1.3.5). Catalysed by 5'-nucleotidase: CBI38_02560; 5'-nucleotidase: CBI38_07050; 5'/3'-nucleotidase: CBI38_29755, CBI38_32725.
Xanthosine <=> Xanthine. Xanthosine + Orthophosphate <=> Xanthine + alpha-D-Ribose 1-phosphate (R02297, EC 2.4.2.1). Catalysed by purine-nucleoside phosphorylase: CBI38_19470.
dGTP <=> dGMP. dGTP + H2O <=> dGMP + Diphosphate (R01855, EC 3.6.1.-). Catalysed by XTP/dITP diphosphohydrolase: CBI38_10815.
dGTP <=> Deoxyguanosine. dGTP + H2O <=> Deoxyguanosine + Triphosphate (R01856, EC 3.1.5.1). Catalysed by dGTPase: CBI38_11655.
Deoxyguanosine <=> dGMP. dGMP + H2O <=> Deoxyguanosine + Orthophosphate (R01968, EC 3.1.3.5). Catalysed by 5'-nucleotidase: CBI38_02560; 5'-nucleotidase: CBI38_07050; 5'/3'-nucleotidase: CBI38_29755, CBI38_32725.
Deoxyguanosine <=> Guanine. Deoxyguanosine + Orthophosphate <=> Guanine + 2-Deoxy-D-ribose 1-phosphate (R01969, EC 2.4.2.1). Catalysed by purine-nucleoside phosphorylase: CBI38_19470.
Dihydrofolate <=> Folate. Dihydrofolate + NAD+ <=> Folate + NADH + H+ (R02235, EC 1.5.1.3). Catalysed by dihydrofolate reductase: CBI38_06990.
Folate <=> Tetrahydrofolate. Tetrahydrofolate + 2 NAD+ <=> Folate + 2 NADH + 2 H+ (R00937, EC 1.5.1.3). Catalysed by dihydrofolate reductase: CBI38_06990.
Tetrahydrofolate <=> 10-Formyltetrahydrofolate. 10-Formyltetrahydrofolate + H2O <=> Formate + Tetrahydrofolate (R00944, EC 3.5.1.10). Catalysed by formyltetrahydrofolate deformylase: CBI38_07660, CBI38_23400.
Folinic acid <=> 5,10-Methenyltetrahydrofolate. ATP + Folinic acid + H+ <=> ADP + Orthophosphate + 5,10-Methenyltetrahydrofolate (R02301, EC 6.3.3.2). Catalysed by 5-formyltetrahydrofolate cyclo-ligase: CBI38_23140.
Tetrahydrofolate <=> 10-Formyltetrahydrofolate. L-Methionyl-tRNA + 10-Formyltetrahydrofolate <=> Tetrahydrofolate + N-Formylmethionyl-tRNA (R03940, EC 2.1.2.9). Catalysed by methionyl-tRNA formyltransferase: CBI38_05110, CBI38_15915.
Tetrahydrofolate <=> 5,10-Methenyltetrahydrofolate. 5'-Phosphoribosylglycinamide + 5,10-Methenyltetrahydrofolate + H2O <=> 5'-Phosphoribosyl-N-formylglycinamide + Tetrahydrofolate (R04326, EC 2.1.2.2). Catalysed by phosphoribosylglycinamide formyltransferase 1: CBI38_23510.
Folate <=> Tetrahydrofolate. Tetrahydrofolate + 2 NADP+ <=> Folate + 2 NADPH + 2 H+ (R00940, EC 1.5.1.3). Catalysed by dihydrofolate reductase: CBI38_06990.
Dihydrofolate <=> Folate. Dihydrofolate + NADP+ <=> Folate + NADPH + H+ (R02236, EC 1.5.1.3). Catalysed by dihydrofolate reductase: CBI38_06990.
L-Methionine <=> Methanethiol. O-Acetyl-L-homoserine + Methanethiol <=> L-Methionine + Acetate (R00651, EC 2.5.1.49). Catalysed by O-acetylhomoserine (thiol)-lyase: CBI38_19585, CBI38_26115.
Thiosulfate <=> Sulfite. Thiosulfate + Cyanide ion <=> Sulfite + Thiocyanate (R01931, EC 2.8.1.1). Catalysed by thiosulfate/3-mercaptopyruvate sulfurtransferase: CBI38_06000, CBI38_19325, CBI38_24280, CBI38_25940.
Adenylyl sulfate <=> P1,P4-Bis(5'-adenosyl)tetraphosphate. Adenylyl sulfate + ATP <=> Sulfate + P1,P4-Bis(5'-adenosyl)tetraphosphate (R01618, EC 2.7.7.53). Catalysed by ATP adenylyltransferase: CBI38_16925.
AMP <=> Adenosine. ATP + Adenosine <=> ADP + AMP (R00185, EC 2.7.1.20). Catalysed by adenosine kinase: CBI38_12190.
Adenosine <=> Adenine. Adenosine + H2O <=> Adenine + D-Ribose (R01245, EC 3.2.2.1). Catalysed by purine nucleosidase: CBI38_15355.
Adenosine <=> Adenine. Adenosine + Orthophosphate <=> Adenine + alpha-D-Ribose 1-phosphate (R01561, EC 2.4.2.1). Catalysed by purine-nucleoside phosphorylase: CBI38_19470; purine-nucleoside/S-methyl-5'-thioadenosine phosphorylase / adenosine deaminase: CBI38_12465.
AMP <=> Adenine. AMP + Diphosphate <=> Adenine + 5-Phospho-alpha-D-ribose 1-diphosphate (R00190, EC 2.4.2.7). Catalysed by adenine phosphoribosyltransferase: CBI38_16820.
P1,P4-Bis(5'-adenosyl)tetraphosphate <=> ADP. ADP + ATP <=> Orthophosphate + P1,P4-Bis(5'-adenosyl)tetraphosphate (R00126, EC 2.7.7.53). Catalysed by ATP adenylyltransferase: CBI38_16925.
ATP <=> AMP. ATP + H2O <=> AMP + Diphosphate (R00087, EC 3.6.1.9). Catalysed by nucleoside triphosphate diphosphatase: CBI38_22210.
ATP <=> 3',5'-Cyclic AMP. ATP <=> 3',5'-Cyclic AMP + Diphosphate (R00089, EC 4.6.1.1). Catalysed by adenylate cyclase: CBI38_07230, CBI38_08335, CBI38_10685, CBI38_25480, CBI38_26070, CBI38_34345.
3',5'-Cyclic AMP <=> AMP. 3',5'-Cyclic AMP + H2O <=> AMP (R00191, EC 3.1.4.53). Catalysed by 3',5'-cyclic-AMP phosphodiesterase: CBI38_04440, CBI38_09855.
dATP <=> dADP. dATP + Pyruvate <=> dADP + Phosphoenolpyruvate (R01138, EC 2.7.1.40). Catalysed by pyruvate kinase: CBI38_12850.
dADP <=> dAMP. ATP + dAMP <=> ADP + dADP (R01547, EC 2.7.4.3). Catalysed by adenylate kinase: CBI38_20015.
dAMP <=> Deoxyadenosine. dAMP + H2O <=> Deoxyadenosine + Orthophosphate (R02088, EC 3.1.3.5). Catalysed by 5'-nucleotidase: CBI38_02560; 5'-nucleotidase: CBI38_07050; 5'/3'-nucleotidase: CBI38_29755, CBI38_32725.
Deoxyadenosine <=> Deoxyinosine. Deoxyadenosine + H2O <=> Deoxyinosine + Ammonia (R02556, EC 3.5.4.4). Catalysed by adenosine deaminase: CBI38_19510.
Deoxyadenosine <=> Adenine. Deoxyadenosine + Orthophosphate <=> Adenine + 2-Deoxy-D-ribose 1-phosphate (R02557, EC 2.4.2.1). Catalysed by purine-nucleoside phosphorylase: CBI38_19470.
Dimethyl sulfone <=> Methanesulfonic acid. Dimethyl sulfone + 2 Reduced FMN + 2 Oxygen <=> Methanesulfonic acid + Formaldehyde + 2 FMN + 2 H2O (R10203, EC 1.14.14.35). Catalysed by dimethylsulfone monooxygenase: CBI38_27285.
Methanesulfonic acid <=> Sulfite. Methanesulfonic acid + NADH + H+ + Oxygen <=> Formaldehyde + NAD+ + Sulfite + H2O (R09513, EC 1.14.13.111). Catalysed by toluene monooxygenase system ferredoxin subunit: CBI38_31765, CBI38_32270.
Methanesulfonic acid <=> Sulfite. Methanesulfonic acid + Reduced FMN + Oxygen <=> FMN + Sulfite + H2O + Formaldehyde (R10206, EC 1.14.14.34, 1.14.14.5). Catalysed by FMN reductase: CBI38_09115; alkanesulfonate monooxygenase: CBI38_01775, CBI38_01780, CBI38_27265.
Methanethiol <=> Dimethyl sulfide. S-Adenosyl-L-methionine + Methanethiol <=> S-Adenosyl-L-homocysteine + Dimethyl sulfide (R11546, EC 2.1.1.334). Catalysed by methanethiol S-methyltransferase: CBI38_01005.
Cob(I)yrinate a,c diamide <=> Adenosyl cobyrinate a,c diamide. Cob(I)yrinate a,c diamide + ATP <=> Adenosyl cobyrinate a,c diamide + Triphosphate (R05220, EC 2.5.1.17). Catalysed by cob(I)alamin adenosyltransferase: CBI38_10635; cob(I)alamin adenosyltransferase: CBI38_17820.
1-(5'-Phosphoribosyl)-5-amino-4-imidazolecarboxamide <=> 5-Amino-4-imidazolecarboxyamide. 1-(5'-Phosphoribosyl)-5-amino-4-imidazolecarboxamide + Diphosphate <=> 5-Amino-4-imidazolecarboxyamide + 5-Phospho-alpha-D-ribose 1-diphosphate (R04378, EC 2.4.2.7). Catalysed by adenine phosphoribosyltransferase: CBI38_16820.
Inosine <=> Hypoxanthine. Inosine + H2O <=> Hypoxanthine + D-Ribose (R01770, EC 3.2.2.1). Catalysed by purine nucleosidase: CBI38_15355.
Hypoxanthine <=> Adenine. Adenine + H2O <=> Hypoxanthine + Ammonia (R01244, EC 3.5.4.2). Catalysed by adenine deaminase: CBI38_20625.
Hypoxanthine <=> Deoxyinosine. Deoxyinosine + Orthophosphate <=> Hypoxanthine + 2-Deoxy-D-ribose 1-phosphate (R02748, EC 2.4.2.1). Catalysed by purine-nucleoside phosphorylase: CBI38_19470.
IMP <=> Hypoxanthine. IMP + Diphosphate <=> Hypoxanthine + 5-Phospho-alpha-D-ribose 1-diphosphate (R01132, EC 2.4.2.8). Catalysed by hypoxanthine phosphoribosyltransferase: CBI38_03585.
IMP <=> GMP. IMP + Ammonia + NADP+ <=> GMP + NADPH + H+ (R01134, EC 1.7.1.7). Catalysed by GMP reductase: CBI38_15325.
Dimethylallyl diphosphate <=> tRNA containing 6-isopentenyladenosine. Dimethylallyl diphosphate + tRNA adenine <=> Diphosphate + tRNA containing 6-isopentenyladenosine (R01122, EC 2.5.1.75). Catalysed by tRNA dimethylallyltransferase: CBI38_17440.
3-Methyl-2-oxobutanoic acid <=> L-Valine. L-Valine + Pyruvate <=> 3-Methyl-2-oxobutanoic acid + L-Alanine (R01215, EC 2.6.1.66). Catalysed by alanine-synthesizing transaminase: CBI38_24050.
3-Methyl-2-oxobutanoic acid <=> L-Valine. L-Valine + H2O + NAD+ <=> 3-Methyl-2-oxobutanoic acid + Ammonia + NADH + H+ (R01434, EC 1.4.1.23). Catalysed by valine dehydrogenase (NAD+): CBI38_10045.
3-Methyl-2-oxobutanoic acid <=> [Dihydrolipoyllysine-residue (2-methylpropanoyl)transferase] S-(2-methylpropanoyl)dihydrolipoyllysine. 3-Methyl-2-oxobutanoic acid + Enzyme N6-(lipoyl)lysine <=> [Dihydrolipoyllysine-residue (2-methylpropanoyl)transferase] S-(2-methylpropanoyl)dihydrolipoyllysine + CO2 (R01701, EC 1.2.4.4). Catalysed by 2-oxoisovalerate dehydrogenase E1 component subunit alpha: CBI38_10220; 2-oxoisovalerate dehydrogenase E1 component subunit beta: CBI38_10215; 2-oxoisovalerate dehydrogenase E1 component: CBI38_16195.
2-Oxobutanoate <=> 2-(alpha-Hydroxypropyl)thiamine diphosphate. 2-Oxobutanoate + Thiamin diphosphate <=> 2-(alpha-Hydroxypropyl)thiamine diphosphate + CO2 (R10996, EC 1.2.4.4). Catalysed by 2-oxoisovalerate dehydrogenase E1 component subunit alpha: CBI38_10220; 2-oxoisovalerate dehydrogenase E1 component subunit beta: CBI38_10215; 2-oxoisovalerate dehydrogenase E1 component: CBI38_16195.
2-(alpha-Hydroxypropyl)thiamine diphosphate <=> Enzyme N6-(S-propyldihydrolipoyl)lysine. 2-(alpha-Hydroxypropyl)thiamine diphosphate + Enzyme N6-(lipoyl)lysine <=> Enzyme N6-(S-propyldihydrolipoyl)lysine + Thiamin diphosphate (R10997, EC 1.2.4.4). Catalysed by 2-oxoisovalerate dehydrogenase E1 component subunit alpha: CBI38_10220; 2-oxoisovalerate dehydrogenase E1 component subunit beta: CBI38_10215; 2-oxoisovalerate dehydrogenase E1 component: CBI38_16195.
(S)-3-Methyl-2-oxopentanoic acid <=> [Dihydrolipoyllysine-residue (2-methylpropanoyl)transferase] S-(2-methylbutanoyl)dihydrolipoyllysine. (S)-3-Methyl-2-oxopentanoic acid + Enzyme N6-(lipoyl)lysine <=> [Dihydrolipoyllysine-residue (2-methylpropanoyl)transferase] S-(2-methylbutanoyl)dihydrolipoyllysine + CO2 (R04225, EC 1.2.4.4). Catalysed by 2-oxoisovalerate dehydrogenase E1 component subunit alpha: CBI38_10220; 2-oxoisovalerate dehydrogenase E1 component subunit beta: CBI38_10215; 2-oxoisovalerate dehydrogenase E1 component: CBI38_16195.
(S)-2-Methylbutanoyl-CoA <=> [Dihydrolipoyllysine-residue (2-methylpropanoyl)transferase] S-(2-methylbutanoyl)dihydrolipoyllysine. (S)-2-Methylbutanoyl-CoA + Enzyme N6-(dihydrolipoyl)lysine <=> CoA + [Dihydrolipoyllysine-residue (2-methylpropanoyl)transferase] S-(2-methylbutanoyl)dihydrolipoyllysine (R03174, EC 2.3.1.168). Catalysed by 2-oxoisovalerate dehydrogenase E2 component (dihydrolipoyl transacylase): CBI38_10210.
D-Fructose <=> D-Fructose 6-phosphate. ATP + D-Fructose <=> ADP + D-Fructose 6-phosphate (R00760, EC 2.7.1.4). Catalysed by fructokinase: CBI38_28305.
D-Fructose 1-phosphate <=> Glycerone phosphate. D-Fructose 1-phosphate <=> Glycerone phosphate + D-Glyceraldehyde (R02568, EC 4.1.2.13). Catalysed by fructose-bisphosphate aldolase, class II: CBI38_23710.
D-Fructose 1-phosphate <=> D-Fructose 1,6-bisphosphate. ATP + D-Fructose 1-phosphate <=> ADP + D-Fructose 1,6-bisphosphate (R13203, EC 2.7.1.56). Catalysed by 1-phosphofructokinase: CBI38_29760.
D-Fructose <=> D-Fructose 1-phosphate. Protein N(pi)-phospho-L-histidine + D-Fructose <=> Protein histidine + D-Fructose 1-phosphate (R03232, EC 2.7.1.202). Catalysed by fructose PTS system EIIBC or EIIC component: CBI38_17400.
alpha-D-Glucose <=> beta-D-Glucose (R01602, EC 5.1.3.3). Catalysed by aldose 1-epimerase: CBI38_06565.
beta-D-Glucose <=> beta-D-Glucose 6-phosphate. ATP + beta-D-Glucose <=> ADP + beta-D-Glucose 6-phosphate (R01600, EC 2.7.1.2). Catalysed by glucokinase: CBI38_03110, CBI38_12305, CBI38_25390.
beta-D-Glucose <=> beta-D-Glucose 6-phosphate. Polyphosphate + beta-D-Glucose <=> Polyphosphate + beta-D-Glucose 6-phosphate (R02187, EC 2.7.1.63). Catalysed by polyphosphate glucokinase: CBI38_17190.
CTP <=> CMP. CTP + H2O <=> CMP + Diphosphate (R00515, EC 3.6.1.9). Catalysed by nucleoside triphosphate diphosphatase: CBI38_22210.
CMP <=> Cytidine. CMP + H2O <=> Cytidine + Orthophosphate (R00511, EC 3.1.3.5). Catalysed by 5'-nucleotidase: CBI38_02560; 5'-nucleotidase: CBI38_07050; 5'/3'-nucleotidase: CBI38_29755, CBI38_32725.
Cytidine <=> Uridine. Cytidine + H2O <=> Uridine + Ammonia (R01878, EC 3.5.4.5). Catalysed by cytidine deaminase: CBI38_19520.
Uracil <=> Cytosine. Cytosine + H2O <=> Uracil + Ammonia (R00974, EC 3.5.4.1). Catalysed by cytosine/creatinine deaminase: CBI38_08710.
CDP <=> CMP. ATP + CMP <=> ADP + CDP (R00512, EC 2.7.4.25). Catalysed by CMP/dCMP kinase: CBI38_13235.
dCTP <=> dUTP. dCTP + H2O <=> dUTP + Ammonia (R02325, EC 3.5.4.13). Catalysed by dCTP deaminase: CBI38_24600.
dUDP <=> dUMP. ATP + dUMP <=> ADP + dUDP (R02098, EC 2.7.4.9). Catalysed by dTMP kinase: CBI38_19135.
(S)-5-Amino-3-oxohexanoic acid <=> L-3-Aminobutyryl-CoA. (S)-5-Amino-3-oxohexanoic acid + Acetyl-CoA <=> L-3-Aminobutyryl-CoA + Acetoacetate (R10564, EC 2.3.1.247). Catalysed by 3-keto-5-aminohexanoate cleavage enzyme: CBI38_14115.
L-3-Aminobutyryl-CoA <=> Crotonoyl-CoA. L-3-Aminobutyryl-CoA <=> Crotonoyl-CoA + Ammonia (R03030, EC 4.3.1.14). Catalysed by 3-aminobutyryl-CoA ammonia-lyase: CBI38_11850.
Cadaverine <=> 5-Aminopentanal. Cadaverine + H2O + Oxygen <=> 5-Aminopentanal + Ammonia + Hydrogen peroxide (R06740, EC 1.4.3.21). Catalysed by primary-amine oxidase: CBI38_04620, CBI38_29510.
L-Serine <=> Dehydroalanine. L-Serine <=> Dehydroalanine + H2O (R00590, EC 4.3.1.17). Catalysed by L-serine dehydratase: CBI38_23455.
L-Serine <=> L-Cysteine. L-Serine + Hydrogen sulfide <=> L-Cysteine + H2O (R00891, EC 4.2.1.22). Catalysed by cystathionine beta-synthase: CBI38_01525, CBI38_22100.
L-Serine <=> 5,10-Methylenetetrahydromethanopterin. L-Serine + 5,6,7,8-Tetrahydromethanopterin <=> 5,10-Methylenetetrahydromethanopterin + Glycine + H2O (R09099, EC 2.1.2.1). Catalysed by glycine hydroxymethyltransferase: CBI38_22020, CBI38_23410.
Chitobiose <=> N-Acetyl-D-glucosamine. Chitobiose + H2O <=> 2 N-Acetyl-D-glucosamine (R00022, EC 3.2.1.52). Catalysed by beta-N-acetylhexosaminidase: CBI38_25335.
Uroporphyrinogen I <=> Coproporphyrinogen I. Uroporphyrinogen I <=> Coproporphyrinogen I + 4 CO2 (R04972, EC 4.1.1.37). Catalysed by uroporphyrinogen decarboxylase: CBI38_17025.
Protoporphyrin <=> Magnesium protoporphyrin. ATP + Protoporphyrin + Magnesium cation + H2O <=> ADP + Orthophosphate + Magnesium protoporphyrin + 2 H+ (R03877, EC 6.6.1.1). Catalysed by magnesium chelatase subunit D: CBI38_17825; magnesium chelatase subunit I: CBI38_23475.
Heme <=> Heme O. Heme + H2O + trans,trans-Farnesyl diphosphate <=> Heme O + Diphosphate (R07411, EC 2.5.1.141). Catalysed by heme o synthase: CBI38_15795.
Heme O <=> Heme A. Heme O + H2O + 2 Acceptor <=> Heme A + 2 Reduced acceptor (R07412, EC 1.17.99.9). Catalysed by heme a synthase: CBI38_15780.
Heme <=> Biliverdin. Heme + 6 Reduced ferredoxin + 3 Oxygen + 6 H+ <=> Biliverdin + Fe2+ + CO + 6 Oxidized ferredoxin + 3 H2O (R11579, EC 1.14.15.20). Catalysed by heme oxygenase (biliverdin-producing, ferredoxin): CBI38_13410.
Hydroxyproline <=> L-1-Pyrroline-3-hydroxy-5-carboxylate. Hydroxyproline + NAD+ <=> L-1-Pyrroline-3-hydroxy-5-carboxylate + NADH + H+ (R03291, EC 1.5.1.2). Catalysed by pyrroline-5-carboxylate reductase: CBI38_07805.
Hydroxyproline <=> L-1-Pyrroline-3-hydroxy-5-carboxylate. Hydroxyproline + NADP+ <=> L-1-Pyrroline-3-hydroxy-5-carboxylate + NADPH + H+ (R03293, EC 1.5.1.2). Catalysed by pyrroline-5-carboxylate reductase: CBI38_07805.
alpha-D-Ribose 1-phosphate <=> D-Ribose 5-phosphate (R01057, EC 5.4.2.2). Catalysed by phosphoglucomutase: CBI38_18710.
UMP <=> UTP. UTP + H2O <=> UMP + Diphosphate (R00662, EC 3.6.1.9). Catalysed by nucleoside triphosphate diphosphatase: CBI38_22210.
UMP <=> Uridine. UMP + H2O <=> Uridine + Orthophosphate (R00963, EC 3.1.3.5). Catalysed by 5'-nucleotidase: CBI38_02560; 5'-nucleotidase: CBI38_07050; 5'/3'-nucleotidase: CBI38_29755, CBI38_32725.
UMP <=> Uracil. UMP + Diphosphate <=> Uracil + 5-Phospho-alpha-D-ribose 1-diphosphate (R00966, EC 2.4.2.9). Catalysed by uracil phosphoribosyltransferase: CBI38_04390, CBI38_19480; pyrimidine operon attenuation protein / uracil phosphoribosyltransferase: CBI38_16000.
Riboflavin <=> FMN. FMN + H2O <=> Riboflavin + Orthophosphate (R00548, EC 3.1.3.2). Catalysed by acid phosphatase (class B): CBI38_18045.
Thiamin diphosphate <=> Thiamin monophosphate. Thiamin diphosphate + H2O <=> Thiamin monophosphate + Orthophosphate (R00615, EC 3.6.1.-). Catalysed by ribosome biogenesis GTPase / thiamine phosphate phosphatase: CBI38_02475, CBI38_19065.
Thiamin diphosphate <=> Thiamin triphosphate. Thiamin diphosphate + ADP <=> Thiamin triphosphate + AMP (R11319, EC 2.7.4.3). Catalysed by adenylate kinase: CBI38_20015.
Inositol 1-phosphate <=> myo-Inositol. Inositol 1-phosphate + H2O <=> myo-Inositol + Orthophosphate (R01185, EC 3.1.3.25). Catalysed by myo-inositol-1(or 4)-monophosphatase: CBI38_12770, CBI38_17185.
myo-Inositol <=> 2,4,6/3,5-Pentahydroxycyclohexanone. myo-Inositol + NAD+ <=> 2,4,6/3,5-Pentahydroxycyclohexanone + NADH + H+ (R01183, EC 1.1.1.18). Catalysed by myo-inositol 2-dehydrogenase / D-chiro-inositol 1-dehydrogenase: CBI38_11115.
2,4,6/3,5-Pentahydroxycyclohexanone <=> 3D-3,5/4-Trihydroxycyclohexane-1,2-dione. 2,4,6/3,5-Pentahydroxycyclohexanone <=> 3D-3,5/4-Trihydroxycyclohexane-1,2-dione + H2O (R02782, EC 4.2.1.44). Catalysed by inosose dehydratase: CBI38_11120.
3D-3,5/4-Trihydroxycyclohexane-1,2-dione <=> 5-Deoxy-D-glucuronate. 3D-3,5/4-Trihydroxycyclohexane-1,2-dione + H2O <=> 5-Deoxy-D-glucuronate (R08603, EC 3.7.1.22). Catalysed by 3D-(3,5/4)-trihydroxycyclohexane-1,2-dione acylhydrolase (decyclizing): CBI38_11125.
5-Deoxy-D-glucuronate <=> 2-Deoxy-5-keto-D-gluconic acid (R08503, EC 5.3.1.30). Catalysed by 5-deoxy-glucuronate isomerase: CBI38_11130.
1-Phosphatidyl-D-myo-inositol <=> Phosphatidyl-myo-inositol monomannoside. GDP-D-mannose + 1-Phosphatidyl-D-myo-inositol <=> GDP + Phosphatidyl-myo-inositol monomannoside (R12038, EC 2.4.1.345). Catalysed by phosphatidyl-myo-inositol alpha-mannosyltransferase: CBI38_16910.
Phosphatidyl-myo-inositol monomannoside <=> Triacylated phosphatidyl-myo-inositol monomannoside. Acyl-CoA + Phosphatidyl-myo-inositol monomannoside <=> CoA + Triacylated phosphatidyl-myo-inositol monomannoside (R12039, EC 2.3.1.265). Catalysed by phosphatidylinositol dimannoside acyltransferase: CBI38_16915.
Triacylated phosphatidyl-myo-inositol monomannoside <=> Triacylated phosphatidyl-myo-inositol dimannoside. GDP-D-mannose + Triacylated phosphatidyl-myo-inositol monomannoside <=> GDP + Triacylated phosphatidyl-myo-inositol dimannoside (R12041, EC 2.4.1.346). Catalysed by phosphatidyl-myo-inositol dimannoside synthase: CBI38_12275.
Phosphatidyl-myo-inositol monomannoside <=> Phosphatidyl-myo-inositol dimannoside. GDP-D-mannose + Phosphatidyl-myo-inositol monomannoside <=> GDP + Phosphatidyl-myo-inositol dimannoside (R12040, EC 2.4.1.346). Catalysed by phosphatidyl-myo-inositol dimannoside synthase: CBI38_12275.
Phosphatidyl-myo-inositol dimannoside <=> Triacylated phosphatidyl-myo-inositol dimannoside. Acyl-CoA + Phosphatidyl-myo-inositol dimannoside <=> CoA + Triacylated phosphatidyl-myo-inositol dimannoside (R12042, EC 2.3.1.265). Catalysed by phosphatidylinositol dimannoside acyltransferase: CBI38_16915.
Menaquinone <=> Menaquinol. Menaquinone + H+ + NADH <=> Menaquinol + NAD+ (R02964, EC 1.6.5.2). Catalysed by NAD(P)H dehydrogenase (quinone): CBI38_07455.
4-Hydroxybenzoate <=> 3,4-Dihydroxybenzoate. 4-Hydroxybenzoate + Oxygen + NADPH + H+ <=> 3,4-Dihydroxybenzoate + NADP+ + H2O (R01298, EC 1.14.13.2). Catalysed by p-hydroxybenzoate 3-monooxygenase: CBI38_27620.
2-Polyprenyl-6-methoxy-1,4-benzoquinone <=> 2-Polyprenyl-3-methyl-6-methoxy-1,4-benzoquinone. 2-Polyprenyl-6-methoxy-1,4-benzoquinone + S-Adenosyl-L-methionine <=> 2-Polyprenyl-3-methyl-6-methoxy-1,4-benzoquinone + S-Adenosyl-L-homocysteine (R08774). Catalysed by demethylmenaquinone methyltransferase / 2-methoxy-6-polyprenyl-1,4-benzoquinol methylase: CBI38_08105.
Links Ubiquinol and Ubiquinone. 2 Ubiquinol + Oxygen + 4 H+ <=> 2 Ubiquinone + 2 H2O + 4 H+ (R11325, EC 7.1.1.7). Catalysed by cytochrome bd ubiquinol oxidase subunit I: CBI38_05960; cytochrome bd ubiquinol oxidase subunit II: CBI38_05965.
meso-2,6-Diaminoheptanedioate <=> UDP-N-acetylmuramoyl-L-alanyl-gamma-D-glutamyl-meso-2,6-diaminopimelate. ATP + UDP-N-acetylmuramoyl-L-alanyl-D-glutamate + meso-2,6-Diaminoheptanedioate <=> ADP + Orthophosphate + UDP-N-acetylmuramoyl-L-alanyl-gamma-D-glutamyl-meso-2,6-diaminopimelate (R02788, EC 6.3.2.13). Catalysed by UDP-N-acetylmuramoyl-L-alanyl-D-glutamate--2,6-diaminopimelate ligase: CBI38_11515, CBI38_12420.
UDP-N-acetylmuramoyl-L-alanyl-gamma-D-glutamyl-meso-2,6-diaminopimelate <=> UDP-N-acetylmuramoyl-L-alanyl-D-glutamyl-6-carboxy-L-lysyl-D-alanyl-D-alanine. ATP + UDP-N-acetylmuramoyl-L-alanyl-gamma-D-glutamyl-meso-2,6-diaminopimelate + D-Alanyl-D-alanine <=> ADP + Orthophosphate + UDP-N-acetylmuramoyl-L-alanyl-D-glutamyl-6-carboxy-L-lysyl-D-alanyl-D-alanine (R04617, EC 6.3.2.10). Catalysed by UDP-N-acetylmuramoyl-tripeptide--D-alanyl-D-alanine ligase: CBI38_12425.
UDP-N-acetylmuramoyl-L-alanyl-D-glutamyl-6-carboxy-L-lysyl-D-alanyl-D-alanine <=> Undecaprenyl-diphospho-N-acetylmuramoyl-L-alanyl-D-glutamyl-meso-2,6-diaminopimeloyl-D-alanyl-D-alanine. UDP-N-acetylmuramoyl-L-alanyl-D-glutamyl-6-carboxy-L-lysyl-D-alanyl-D-alanine + di-trans,poly-cis-Undecaprenyl phosphate <=> UMP + Undecaprenyl-diphospho-N-acetylmuramoyl-L-alanyl-D-glutamyl-meso-2,6-diaminopimeloyl-D-alanyl-D-alanine (R05630, EC 2.7.8.13). Catalysed by phospho-N-acetylmuramoyl-pentapeptide-transferase: CBI38_12430.
Undecaprenyl-diphospho-N-acetylmuramoyl-L-alanyl-D-glutamyl-meso-2,6-diaminopimeloyl-D-alanyl-D-alanine <=> Undecaprenyl-diphospho-N-acetylmuramoyl-(N-acetylglucosamine)-L-alanyl-D-glutamyl-meso-2,6-diaminopimeloyl-D-alanyl-D-alanine. Undecaprenyl-diphospho-N-acetylmuramoyl-L-alanyl-D-glutamyl-meso-2,6-diaminopimeloyl-D-alanyl-D-alanine + UDP-N-acetyl-alpha-D-glucosamine <=> Undecaprenyl-diphospho-N-acetylmuramoyl-(N-acetylglucosamine)-L-alanyl-D-glutamyl-meso-2,6-diaminopimeloyl-D-alanyl-D-alanine + UDP (R05032, EC 2.4.1.227). Catalysed by UDP-N-acetylglucosamine--N-acetylmuramyl-(pentapeptide) pyrophosphoryl-undecaprenol N-acetylglucosamine transferase: CBI38_12445.
UDP-glucose <=> D-Glucose 1-phosphate. UDP-glucose + H2O <=> UMP + D-Glucose 1-phosphate (R00287, EC 3.6.1.9). Catalysed by nucleoside triphosphate diphosphatase: CBI38_22210.
Sucrose <=> D-Glucose + D-Fructose. Sucrose + H2O <=> D-Fructose + D-Glucose (R00801, EC 3.2.1.20, 3.2.1.26). Catalysed by alpha-glucosidase: CBI38_11005, CBI38_15475; beta-fructofuranosidase: CBI38_15500.
alpha,alpha-Trehalose <=> D-Glucose. alpha,alpha-Trehalose + H2O <=> 2 D-Glucose (R00010, EC 3.2.1.28). Catalysed by alpha,alpha-trehalase: CBI38_11475.
alpha,alpha-Trehalose <=> D-Glucose. alpha,alpha-Trehalose + Orthophosphate <=> D-Glucose + beta-D-Glucose 1-phosphate (R02727, EC 2.4.1.64). Catalysed by alpha,alpha-trehalose phosphorylase: CBI38_24250.
UDP-glucose <=> alpha,alpha'-Trehalose 6-phosphate. UDP-glucose + alpha-D-Glucose 6-phosphate <=> UDP + alpha,alpha'-Trehalose 6-phosphate (R02737, EC 2.4.1.15). Catalysed by trehalose 6-phosphate synthase: CBI38_05095, CBI38_15135.
alpha,alpha'-Trehalose 6-phosphate <=> alpha,alpha-Trehalose. alpha,alpha'-Trehalose 6-phosphate + H2O <=> alpha,alpha-Trehalose + Orthophosphate (R02778, EC 3.1.3.12). Catalysed by trehalose 6-phosphate phosphatase: CBI38_09415.
Cellobiose <=> D-Glucose. Cellobiose + H2O <=> 2 D-Glucose (R00306, EC 3.2.1.21). Catalysed by beta-glucosidase: CBI38_12725.
Cellodextrin <=> Cellobiose. Cellodextrin + (n-2) H2O <=> (n-2) D-Glucose + Cellobiose (R02887, EC 3.2.1.21). Catalysed by beta-glucosidase: CBI38_12725.
beta-D-Glucoside <=> D-Glucose. beta-D-Glucoside + H2O <=> D-Glucose + ROH (R03527, EC 3.2.1.21). Catalysed by beta-glucosidase: CBI38_12725.
D-Glucuronolactone <=> D-Glucarate. D-Glucuronolactone + NAD+ + 2 H2O <=> D-Glucarate + NADH + H+ (R02957, EC 1.2.1.3). Catalysed by aldehyde dehydrogenase (NAD+): CBI38_01050, CBI38_04880, CBI38_05425, CBI38_05490, CBI38_05600, CBI38_09085, CBI38_16315, CBI38_16405, CBI38_16550, CBI38_16585, CBI38_25405, CBI38_25695, CBI38_26420, CBI38_28160, CBI38_32210, CBI38_37030.
D-Glucarate <=> 5-Dehydro-4-deoxy-D-glucarate. D-Glucarate <=> 5-Dehydro-4-deoxy-D-glucarate + H2O (R02752, EC 4.2.1.40). Catalysed by glucarate dehydratase: CBI38_00460, CBI38_01595.
5-Dehydro-4-deoxy-D-glucarate <=> 2,5-Dioxopentanoate. 5-Dehydro-4-deoxy-D-glucarate <=> 2,5-Dioxopentanoate + H2O + CO2 (R02279, EC 4.2.1.41). Catalysed by 5-dehydro-4-deoxyglucarate dehydratase: CBI38_00455.
2,5-Dioxopentanoate <=> 2-Oxoglutarate. 2,5-Dioxopentanoate + NAD+ + H2O <=> 2-Oxoglutarate + NADH + H+ (R11768, EC 1.2.1.-). Catalysed by alpha-ketoglutaric semialdehyde dehydrogenase: CBI38_21750.
D-Glucarate <=> 2-Dehydro-3-deoxy-D-glucarate. D-Glucarate <=> 2-Dehydro-3-deoxy-D-glucarate + H2O (R08056, EC 4.2.1.40). Catalysed by glucarate dehydratase: CBI38_00460, CBI38_01595.
O-Succinyl-L-homoserine <=> 2-Oxobutanoate. O-Succinyl-L-homoserine + H2O <=> 2-Oxobutanoate + Succinate + Ammonia (R00999, EC 2.5.1.48). Catalysed by cystathionine gamma-synthase: CBI38_22090.
O-Succinyl-L-homoserine <=> L-Homocysteine. O-Succinyl-L-homoserine + Hydrogen sulfide <=> L-Homocysteine + Succinate (R01288, EC 2.5.1.48, 2.5.1.-). Catalysed by cystathionine gamma-synthase: CBI38_22090; O-succinylhomoserine sulfhydrylase: CBI38_07045.
Toluate <=> cis-1,2-Dihydroxy-4-methylcyclohexa-3,5-diene-1-carboxylate. Toluate + Oxygen + NADPH + H+ <=> cis-1,2-Dihydroxy-4-methylcyclohexa-3,5-diene-1-carboxylate + NADP+ (R05291, EC 1.14.12.-). Catalysed by benzoate/toluate 1,2-dioxygenase subunit alpha: CBI38_27115; benzoate/toluate 1,2-dioxygenase subunit beta: CBI38_27120; benzoate/toluate 1,2-dioxygenase reductase component: CBI38_27125.
cis-1,2-Dihydroxy-4-methylcyclohexa-3,5-diene-1-carboxylate <=> 4-Methylcatechol. cis-1,2-Dihydroxy-4-methylcyclohexa-3,5-diene-1-carboxylate + NADP+ <=> 4-Methylcatechol + CO2 + NADPH + H+ (R05293, EC 1.3.1.67). Catalysed by dihydroxycyclohexadiene carboxylate dehydrogenase: benD.
Indole-3-acetaldehyde <=> Indole-3-acetate. Indole-3-acetaldehyde + NAD+ + H2O <=> Indole-3-acetate + NADH + H+ (R02678, EC 1.2.1.3). Catalysed by aldehyde dehydrogenase (NAD+): CBI38_01050, CBI38_04880, CBI38_05425, CBI38_05490, CBI38_05600, CBI38_09085, CBI38_16315, CBI38_16405, CBI38_16550, CBI38_16585, CBI38_25405, CBI38_25695, CBI38_26420, CBI38_28160, CBI38_32210, CBI38_37030.
(Indol-3-yl)acetamide <=> Indole-3-acetate. (Indol-3-yl)acetamide + H2O <=> Indole-3-acetate + Ammonia (R03096, EC 3.5.1.4). Catalysed by amidase: CBI38_01965, CBI38_03595, CBI38_20620, CBI38_21585, CBI38_29985, amiE.
(Indol-3-yl)acetamide <=> 3-Indoleacetonitrile. (Indol-3-yl)acetamide <=> 3-Indoleacetonitrile + H2O (R04020, EC 4.2.1.84). Catalysed by nitrile hydratase subunit alpha: CBI38_29975; nitrile hydratase subunit beta: CBI38_29970.
3-Oxoadipyl-CoA <=> 3-Oxoadipate. Succinyl-CoA + 3-Oxoadipate <=> Succinate + 3-Oxoadipyl-CoA (R02990, EC 2.8.3.6). Catalysed by 3-oxoadipate CoA-transferase, alpha subunit: CBI38_14895; 3-oxoadipate CoA-transferase, beta subunit: CBI38_14900.
3-Oxoadipate <=> 2-Maleylacetate. 3-Oxoadipate + NAD+ <=> 2-Maleylacetate + NADH + H+ (R02988, EC 1.3.1.32). Catalysed by maleylacetate reductase: CBI38_00610.
3-Oxoadipate <=> 2-Maleylacetate. 3-Oxoadipate + NADP+ <=> 2-Maleylacetate + NADPH + H+ (R02989, EC 1.3.1.32). Catalysed by maleylacetate reductase: CBI38_00610.
3,4-Dihydroxyphenylacetaldehyde <=> 3,4-Dihydroxyphenylacetate. 3,4-Dihydroxyphenylacetaldehyde + NAD+ + H2O <=> 3,4-Dihydroxyphenylacetate + NADH + H+ (R03300, EC 1.2.1.39, 1.2.1.5). Catalysed by aldehyde dehydrogenase (NAD(P)+): CBI38_09155; phenylacetaldehyde dehydrogenase: CBI38_16370, CBI38_27495.
3,4-Dihydroxyphenylacetaldehyde <=> 3,4-Dihydroxyphenylacetate. 3,4-Dihydroxyphenylacetaldehyde + NADP+ + H2O <=> 3,4-Dihydroxyphenylacetate + NADPH + H+ (R03302, EC 1.2.1.5). Catalysed by aldehyde dehydrogenase (NAD(P)+): CBI38_09155.
L-Formylkynurenine <=> Formylanthranilate. L-Formylkynurenine + H2O <=> Formylanthranilate + L-Alanine (R03936, EC 3.7.1.3). Catalysed by kynureninase: CBI38_09000.
Anthranilate <=> L-Kynurenine. L-Kynurenine + H2O <=> Anthranilate + L-Alanine (R00987, EC 3.7.1.3). Catalysed by kynureninase: CBI38_09000.
3-Hydroxyanthranilate <=> Cinnavalininate. 2 3-Hydroxyanthranilate + 4 Oxygen <=> Cinnavalininate + 2 Superoxide + 2 Hydrogen peroxide + 2 H+ (R02670, EC 1.11.1.21, 1.11.1.6). Catalysed by catalase: CBI38_01800, CBI38_03205, CBI38_30860; catalase-peroxidase: CBI38_00485, CBI38_23340.
Nicotinate <=> Nicotinamide. Nicotinamide + H2O <=> Nicotinate + Ammonia (R01268, EC 3.5.1.19). Catalysed by nicotinamidase/pyrazinamidase: CBI38_10760.
Nicotinate D-ribonucleotide <=> Deamino-NAD+. Deamino-NAD+ + H2O <=> AMP + Nicotinate D-ribonucleotide (R03004, EC 3.6.1.22, 3.6.1.9). Catalysed by NAD+ diphosphatase: CBI38_18860, CBI38_25660; nucleoside triphosphate diphosphatase: CBI38_22210.
Nicotinate D-ribonucleotide <=> Nicotinate D-ribonucleoside. Nicotinate D-ribonucleotide + H2O <=> Nicotinate D-ribonucleoside + Orthophosphate (R03346, EC 3.1.3.5). Catalysed by 5'-nucleotidase: CBI38_02560; 5'-nucleotidase: CBI38_07050; 5'/3'-nucleotidase: CBI38_29755, CBI38_32725.
Nicotinate D-ribonucleoside <=> Nicotinate. Nicotinate D-ribonucleoside + Orthophosphate <=> Nicotinate + alpha-D-Ribose 1-phosphate + H+ (R02295, EC 2.4.2.1). Catalysed by purine-nucleoside phosphorylase: CBI38_19470.
NAD+ <=> NADP+. ATP + NAD+ <=> ADP + NADP+ (R00104, EC 2.7.1.23). Catalysed by NAD+ kinase: CBI38_13180.
NAD+ <=> NADP+. NADPH + NAD+ + H+ <=> NADP+ + NADH + H+ (R13176, EC 7.1.1.1). Catalysed by proton-translocating NAD(P)+ transhydrogenase subunit alpha: CBI38_10185, CBI38_10190; proton-translocating NAD(P)+ transhydrogenase subunit beta: CBI38_10195.
dGDP <=> dGTP. dGTP + Pyruvate <=> dGDP + Phosphoenolpyruvate (R01858, EC 2.7.1.40). Catalysed by pyruvate kinase: CBI38_12850.
dGDP <=> dGMP. ATP + dGMP <=> ADP + dGDP (R02090, EC 2.7.4.8). Catalysed by guanylate kinase: CBI38_15960.
dCDP <=> dCMP. ATP + dCMP <=> ADP + dCDP (R01665, EC 2.7.4.25). Catalysed by CMP/dCMP kinase: CBI38_13235.
